Glyoxylate and dicarboxylate metabolism - Rhizobium sp. S41
KEGG pathway rhv00630
Organism: Rhizobium sp. S41 (Prokaryotes > Bacteria > Alphaproteobacteria > Rhizobium)
Projected from a reference pathway through KEGG orthologs, so not all of it need apply to this organism.
Class: Metabolism > Carbohydrate metabolism

[Glyoxylate cycle (module M00012, complete in this genome)]
(1) Acetyl-CoA + Oxaloacetate <=> Citrate. Citrate + CoA <=> Acetyl-CoA + H2O + Oxaloacetate (R00351, EC 2.3.3.1). Catalysed by citrate synthase: BA939_01715.
(2) Citrate <=> cis-Aconitate. Citrate <=> cis-Aconitate + H2O (R01325, EC 4.2.1.3). Catalysed by aconitate hydratase 2 / 2-methylisocitrate dehydratase: BA939_26665; aconitate hydratase A / 2-methylisocitrate dehydratase: BA939_08020.
(3) cis-Aconitate <=> Isocitrate. Isocitrate <=> cis-Aconitate + H2O (R01900, EC 4.2.1.3). Catalysed by aconitate hydratase 2 / 2-methylisocitrate dehydratase: BA939_26665; aconitate hydratase A / 2-methylisocitrate dehydratase: BA939_08020.
(4) Isocitrate => Glyoxylate. Isocitrate <=> Succinate + Glyoxylate (R00479, EC 4.1.3.1). Catalysed by isocitrate/methylisocitrate lyase: BA939_11905.
(5) Acetyl-CoA + Glyoxylate <=> (S)-Malate. (S)-Malate + CoA <=> Acetyl-CoA + H2O + Glyoxylate (R00472, EC 2.3.3.9). Catalysed by malate synthase: BA939_08980.
(6) (S)-Malate <=> Oxaloacetate. (S)-Malate + NAD+ <=> Oxaloacetate + NADH + H+ (R00342, EC 1.1.1.37). Catalysed by malate dehydrogenase: BA939_07790.

[Propanoyl-CoA metabolism, propanoyl-CoA => succinyl-CoA (module M00741, complete in this genome)]
(1) Propanoyl-CoA => (S)-Methylmalonyl-CoA. ATP + Propanoyl-CoA + HCO3- <=> ADP + Orthophosphate + (S)-Methylmalonyl-CoA (R01859, EC 6.4.1.3). Catalysed by propionyl-CoA carboxylase alpha subunit: BA939_24180; propionyl-CoA carboxylase beta subunit: BA939_24165; acetyl-CoA/propionyl-CoA/long-chain acyl-CoA carboxylase, biotin carboxylase, biotin carboxyl carrier protein: BA939_21735.
(2) (S)-Methylmalonyl-CoA => (R)-Methylmalonyl-CoA. (R)-Methylmalonyl-CoA <=> (S)-Methylmalonyl-CoA (R02765, EC 5.1.99.1). Catalysed by methylmalonyl-CoA/ethylmalonyl-CoA epimerase: BA939_24190.
(3) (R)-Methylmalonyl-CoA <=> Succinyl-CoA (R00833, EC 5.4.99.2). Catalysed by methylmalonyl-CoA mutase: BA939_24185.

[Further reactions]
Acetyl-CoA => Acetoacetyl-CoA. 2 Acetyl-CoA <=> CoA + Acetoacetyl-CoA (R00238, EC 2.3.1.9). Catalysed by acetyl-CoA C-acetyltransferase: BA939_07105, BA939_08415, BA939_11085.
Acetoacetyl-CoA => (R)-3-Hydroxybutanoyl-CoA. (R)-3-Hydroxybutanoyl-CoA + NADP+ <=> Acetoacetyl-CoA + NADPH + H+ (R01977, EC 1.1.1.36). Catalysed by acetoacetyl-CoA reductase: BA939_08420.
(2S)-Ethylmalonyl-CoA <=> (2R)-Ethylmalonyl-CoA (R09979, EC 5.1.99.1). Catalysed by methylmalonyl-CoA/ethylmalonyl-CoA epimerase: BA939_24190.
2-Phosphoglycolate => Glycolate. 2-Phosphoglycolate + H2O <=> Glycolate + Orthophosphate (R01334, EC 3.1.3.18). Catalysed by phosphoglycolate phosphatase: BA939_02295, BA939_02730, BA939_12430.
Glycolate + Oxygen <=> Glyoxylate + Hydrogen peroxide (R00475, EC 1.1.3.15). Catalysed by glycolate dehydrogenase FAD-linked subunit: BA939_12255; glycolate dehydrogenase FAD-binding subunit: BA939_12260; glycolate dehydrogenase iron-sulfur subunit: BA939_12265.
Hydrogen peroxide => Oxygen. 2 Hydrogen peroxide <=> Oxygen + 2 H2O (R00009, EC 1.11.1.6). Catalysed by catalase: BA939_17160.
Glycine => L-Serine. 5,10-Methylenetetrahydrofolate + Glycine + H2O <=> Tetrahydrofolate + L-Serine (R00945, EC 2.1.2.1). Catalysed by glycine hydroxymethyltransferase: glyA (BA939_00705).
Hydroxypyruvate => D-Glycerate. D-Glycerate + NAD+ <=> Hydroxypyruvate + NADH + H+ (R01388, EC 1.1.1.26, 1.1.1.81). Catalysed by glyoxylate reductase: BA939_09110; glyoxylate/hydroxypyruvate reductase: BA939_19050, BA939_20850.
Hydroxypyruvate => D-Glycerate. D-Glycerate + NADP+ <=> Hydroxypyruvate + NADPH + H+ (R01392, EC 1.1.1.79, 1.1.1.81). Catalysed by glyoxylate/hydroxypyruvate reductase: BA939_19050, BA939_20850.
Glycine => Ammonia. Glycine + Tetrahydrofolate + NAD+ <=> 5,10-Methylenetetrahydrofolate + Ammonia + CO2 + NADH + H+ (R01221, EC 1.4.1.27). Catalysed by glycine cleavage system P protein (glycine dehydrogenase): BA939_02340; dihydrolipoyl dehydrogenase: BA939_01775, BA939_07755; glycine cleavage system T protein (aminomethyltransferase): gcvT (BA939_02330); glycine cleavage system H protein: BA939_02335.
Oxalate => Formate. Oxalate <=> Formate + CO2 (R00522, EC 4.1.1.2). Catalysed by oxalate decarboxylase: BA939_16870.
Formate <=> CO2. Formate + NAD+ <=> H+ + CO2 + NADH (R00519, EC 1.17.1.9). Catalysed by formate dehydrogenase major subunit: BA939_17305; formate dehydrogenase iron-sulfur subunit: BA939_17310; formate dehydrogenase subunit delta: BA939_17300; formate dehydrogenase subunit gamma: BA939_17315.
Glycolate <=> Glyoxylate. Glycolate + NADP+ <=> Glyoxylate + NADPH + H+ (R00465, EC 1.1.1.79). Catalysed by glyoxylate/hydroxypyruvate reductase: BA939_19050, BA939_20850.
Glycolate => Glyoxylate. Glycolate + Acceptor <=> Glyoxylate + Reduced acceptor (R00476, EC 1.1.99.14). Catalysed by glycolate dehydrogenase FAD-linked subunit: BA939_12255; glycolate dehydrogenase FAD-binding subunit: BA939_12260; glycolate dehydrogenase iron-sulfur subunit: BA939_12265.
Glycolate <=> Glyoxylate. Glycolate + NAD+ <=> Glyoxylate + NADH + H+ (R00717, EC 1.1.1.26). Catalysed by glyoxylate reductase: BA939_09110.
L-Glutamate => L-Glutamine. ATP + L-Glutamate + Ammonia <=> ADP + Orthophosphate + L-Glutamine (R00253, EC 6.3.1.2). Catalysed by glutamine synthetase: BA939_03530, BA939_05155, BA939_06505, BA939_09685, BA939_11875.
D-Glycerate <=> 2-Hydroxy-3-oxopropanoate. D-Glycerate + NAD+ <=> 2-Hydroxy-3-oxopropanoate + NADH + H+ (R01745, EC 1.1.1.60). Catalysed by 2-hydroxy-3-oxopropionate reductase: BA939_08260, BA939_26225.
D-Glycerate <=> 2-Hydroxy-3-oxopropanoate. D-Glycerate + NADP+ <=> 2-Hydroxy-3-oxopropanoate + NADPH + H+ (R01747, EC 1.1.1.60). Catalysed by 2-hydroxy-3-oxopropionate reductase: BA939_08260, BA939_26225.
D-Glycerate => 2-Phospho-D-glycerate. D-Glycerate + ATP <=> 2-Phospho-D-glycerate + ADP (R08572, EC 2.7.1.165). Catalysed by glycerate 2-kinase: BA939_18110.
Acetate => Acetyl-CoA. ATP + Acetate + CoA <=> AMP + Diphosphate + Acetyl-CoA (R00235, EC 6.2.1.1). Catalysed by acetyl-CoA synthetase: BA939_08300.
4-Hydroxy-2-oxoglutarate <=> Pyruvate + Glyoxylate (R00470, EC 4.1.3.42). Catalysed by 2-dehydro-3-deoxyphosphogluconate aldolase / (4S)-4-hydroxy-2-oxoglutarate aldolase: BA939_25720.
N-Formylderivatives => Formate. N-Formyl-L-glutamate + H2O <=> Formate + L-Glutamate (R00525, EC 3.5.1.68). Catalysed by N-formylglutamate deformylase: BA939_21825.
N-Formylderivatives => Formate. 10-Formyltetrahydrofolate + H2O <=> Formate + Tetrahydrofolate (R00944, EC 3.5.1.10). Catalysed by formyltetrahydrofolate deformylase: BA939_06740, BA939_25100.
meso-Tartaric acid <=> 2-Hydroxy-3-oxosuccinate. meso-Tartaric acid + NAD+ <=> 2-Hydroxy-3-oxosuccinate + NADH + H+ (R02545, EC 1.1.1.93). Catalysed by tartrate dehydrogenase/decarboxylase / D-malate dehydrogenase: BA939_19065.
(R,R)-Tartaric acid <=> 2-Hydroxy-3-oxosuccinate. (R,R)-Tartaric acid + NAD+ <=> 2-Hydroxy-3-oxosuccinate + NADH + H+ (R06180, EC 1.1.1.93). Catalysed by tartrate dehydrogenase/decarboxylase / D-malate dehydrogenase: BA939_19065.

[Modules complete in this genome]
Glyoxylate cycle (M00012)
Propanoyl-CoA metabolism, propanoyl-CoA => succinyl-CoA (M00741)
Glycine cleavage system (M00621)
